Model Exported from COBRA Toolbox (emilpaulitz/PCM): MetaCyc:purine deoxyribonucleosides salvage
Organism: an organism or community that the file does not name
4 reactions and 4 genes.

reaction | equation | compartment | EC | gene rule | PMID
ATP:dADP phosphotransferase | Adenosine 5-triphosphate + dADP + 0.00284386 prot_G01245 → Adenosine 5-diphosphate + dATP | chloroplast | 2.7.4.6 | ATSah_0_5G61460 | -
ATP:dGDP phosphotransferase | Adenosine 5-triphosphate + H+, proton + dGDP + 0.00342846 prot_O49203 → Adenosine 5-diphosphate + dGTP | chloroplast | 2.7.4.6 | At4g11010 | -
ATP:dGDP phosphotransferase | Adenosine 5-triphosphate + H+, proton + dGDP + 0.00343365 prot_Q8LAH8 → Adenosine 5-diphosphate + dGTP | chloroplast | 2.7.4.6 | At4g23900 | -
ATP:dGDP phosphotransferase | Adenosine 5-triphosphate + H+, proton + dGDP + 0.00340394 prot_O64903 → Adenosine 5-diphosphate + dGTP | chloroplast | 2.7.4.6 | At5g63310 | -